One subsystem of Path2Models BMID000000142218, a genome-scale metabolic model of Streptococcus pneumoniae SPN994038: 7 reactions and 6 genes.
The model assigns no subsystems; reactions are grouped by the KEGG pathway of their KEGG reaction, so a group may be only a fragment of its pathway. Arrows are two-way because the pipeline did not curate directions.

1. Hydrogen selenide:NADP+ oxidoreductase, EC 1.8.1.2, 1.8.1.9
   2 H(+) + 3 H2O + 3 NADP(+) + hydrogen selenide <=> 5 H(+) + selenous acid + 3 NADPH  (intracellular)
   Genes: SPN994038_12690 or SPN994038_13600

2. Selenomethionine:tRNAMet ligase (AMP-forming), EC 6.1.1.10
   diphosphate(3-) + AMP + Sem-tRNA(Met) <=> L-selenomethionine + ATP + tRNA(Met)  (intracellular)
   Genes: SPN994038_07030

3. 5-methyltetrahydropteroyltri-L-glutamate:L-selenohomocysteine Se-methyltransferase, EC 2.1.1.13, 2.1.1.14
   5 H(+) + L-selenomethionine + tetrahydropteroyltri-L-glutamate(4-) <=> 5 H(+) + selenohomocysteine + 5-methyltetrahydropteroyltri-L-glutamate(4-)  (intracellular)
   Genes: SPN994038_05280

4. Selenocystathionine L-homocysteine-lyase (deaminating), EC 4.4.1.8
   2 H(+) + NH4(+) + pyruvate + selenohomocysteine <=> 2 H(+) + L-selenocystathionine + H2O  (intracellular)
   Genes: SPN994038_13240

5. L-selenocysteine selenide-lyase (L-alanine-forming), EC 4.4.1.16
   H(+) + L-alanine zwitterion + an oxidized electron acceptor + hydrogen selenide <=> AH2 + L-selenocysteine zwitterion  (intracellular)
   Genes: SPN994038_07680

6. Se-methyl-L-selenocysteine methaneselenol-lyase (deaminating; pyruvate-forming), EC 4.4.1.16
   H2O + Se-methyl-L-selenocysteine zwitterion <=> NH4(+) + pyruvate + methylselenol  (intracellular)
   Genes: SPN994038_07680

7. methaneselenol:NADP+ oxidoreductase, EC 1.8.1.9
   2 H2O + 2 NADP(+) + methylselenol <=> 2 H(+) + Methylselenic acid + 2 NADPH  (intracellular)
   Genes: SPN994038_12690 or SPN994038_13600

Subsystem: Selenocompound metabolism